Thiamine metabolism in Helicobacter pylori J166
Subsystem of 102611.3 (emmamglass/PATHGENN), a genome-scale metabolic model of Helicobacter pylori J166. It holds 10 reactions and 8 genes.
The model file names no subsystems; reactions are grouped by the subsystem or pathway that their identifiers have in BiGG, VMH, KEGG or MetaCyc, so a group may be only a fragment of its pathway.
Identifiers like hpyb:HPOKI102_06815 are KEGG genes, often of other species, which seem to stand in for this genome's matching genes.

1. Thiamin Hydrolase (rxn32104_c), EC 3.5.99.2
   Toxopyrimidine + 4-Methyl-5--2-hydroxyethyl-thiazole => H2O + Thiamin  (cytosol)
   Genes: hpyb:HPOKI102_06815

2. Thiamine Pyrophosphokinase (rxn32226_c), EC 2.7.6.2
   ATP + Thiamin <=> AMP + TPP + H+  (cytosol)
   Genes: hca:HPPC18_06455

3. Thiamin Diphosphate Phosphohydrolase (rxn31790_c), EC 3.6.1.15
   H2O + TPP <=> Phosphate + H+ + Thiamine phosphate  (cytosol)
   Genes: psuu:Psuf_007680

4. Rxnqt-4191.D (rxn33098_c), EC 3.1.3.-, 3.1.3.100, 3.1.3.2
   Thiamine phosphate + H2O => Thiamin + Phosphate + H+  (cytosol)
   Genes: psuu:Psuf_007680

5. Tmp-Ppase (rxn29006_c), EC 2.5.1.3
   4-Methyl-5--2-phosphoethyl-thiazole + 4-Amino-2-methyl-5-diphosphomethylpyrimidine + H+ <=> PPi + Thiamine phosphate  (cytosol)
   Genes: hpa:HPAG1_0828

6. ATP:thiamin-phosphate phosphotransferase (rxn38718_c), EC 2.7.4.16
   ATP + Thiamine phosphate => ADP + TPP  (cytosol)
   Genes: vpr:Vpar_1042

7. 1-Deoxy-D-Xylulose-5-Phosphate Synthase (rxn27845_c), EC 2.2.1.7
   Pyruvate + H+ + Glyceraldehyde3-phosphate => CO2 + 1-deoxy-D-xylulose5-phosphate  (cytosol)
   Genes: heo:C694_01795

8. Hydroxymethylpyrimidine Kinase (Phosphorylating) (rxn28046_c), EC 2.7.1.49
   ATP + Toxopyrimidine <=> ADP + H+ + 4-Amino-5-phosphomethyl-2-methylpyrimidine  (cytosol)
   Genes: hpa:HPAG1_0829

9. Hydroxymethylpyrimidine Phosphokinase (rxn28109_c), EC 2.7.4.7
   4-Amino-5-phosphomethyl-2-methylpyrimidine + ATP <=> ADP + 4-Amino-2-methyl-5-diphosphomethylpyrimidine  (cytosol)
   Genes: hpa:HPAG1_0829

10. Hydroxyethylthiazole Kinase (rxn31983_c), EC 2.7.1.50
   ATP + 4-Methyl-5--2-hydroxyethyl-thiazole <=> ADP + H+ + 4-Methyl-5--2-phosphoethyl-thiazole  (cytosol)
   Genes: hpb:HELPY_0510